One subsystem of Path2Models BMID000000142039, a genome-scale metabolic model of Renibacterium salmoninarum (strain ATCC 33209 / DSM 20767 / JCM 11484 / NBRC 15589 / NCIMB 2235): 5 reactions and 6 genes.
The model assigns no subsystems; reactions are grouped by the KEGG pathway of their KEGG reaction, so a group may be only a fragment of its pathway. Arrows are two-way because the pipeline did not curate directions.

reaction | equation | compartment | EC | gene rule | PMID
toluene,NADH:oxygen oxidoreductase (1,2-hydroxylating) | H(+) + NADH(2-) + dioxygen + toluene ⇌ toluene-cis-1,2-dihydrodiol + NAD(+) | intracellular | 1.14.12.11 | RSal33209_2237 | -
dienelactone hydrolase | H2O + 3-Chloro-2-methyldienelactone ⇌ H(+) + 3-chloro-2-methyl-maleylacetate | intracellular | 3.1.1.45 | RSal33209_2357 or RSal33209_2854 | -
dienelactone hydrolase | H2O + 2-chloro-5-methyl-dienelactone ⇌ H(+) + 2-chloro-5-methyl-maleylacetate | intracellular | 3.1.1.-, 3.1.1.45 | RSal33209_2357 or RSal33209_2854 | -
3-Cresol,NADPH:oxogen oxidoreductase (2-hydroxylating) | H(+) + 3-phenylphenol + dioxygen + NADPH ⇌ 3-methylcatechol + H2O + NADP(+) | intracellular | 1.14.13.7 | RSal33209_1826 or RSal33209_1827 | -
R05599 | H2O + (E)-2-benzylidenesuccinyl-CoA(5-) ⇌ 2-carboxymethyl-3-hydroxyphenylpropionyl-CoA | intracellular | 4.2.1.- | MetaCyc_GHX1_2382_MONOMER | -

Genes: RSal33209_2237, RSal33209_2357, RSal33209_2854, RSal33209_1826, RSal33209_1827, MetaCyc_GHX1_2382_MONOMER

Subsystem: Toluene degradation